A KEGG organism pathway
Organism: Rhodococcus sp. M8 (Prokaryotes > Bacteria > Actinomycetota > Rhodococcus)
Derived from the reference map by orthology, which does not show that the pathway is active here.
Only part of this genome's gene assignments is listed here.

Genes:
- orn (ISO16_00270): oligoribonuclease [K13288; EC 3.1.-.-]

The pathway described above: Ribosome biogenesis in eukaryotes - Rhodococcus sp. M8
KEGG pathway rhmm03008
Class: Genetic Information Processing > Translation
